A KEGG organism pathway
Organism: Mycobacterium marinum E11 (Prokaryotes > Bacteria > Actinomycetota > Mycobacterium)
Derived from the reference map by orthology, which does not show that the pathway is active here.
Only part of this genome's gene assignments is listed here.

Reaction sequence 1:
1) L-Methionine => S-Adenosyl-L-methionine. Orthophosphate + Diphosphate + S-Adenosyl-L-methionine <=> ATP + L-Methionine + H2O (R00177, EC 2.5.1.6). Catalysed by S-adenosylmethionine synthetase: metK (MMARE11_21270).
2) S-Adenosyl-L-methionine => S-Adenosyl-L-homocysteine. S-Adenosyl-L-methionine + DNA cytosine <=> S-Adenosyl-L-homocysteine + 5-Methylcytosine in DNA (R04858, EC 2.1.1.37). Catalysed by DNA (cytosine-5)-methyltransferase 1: MMARE11_44100.
3) S-Adenosyl-L-homocysteine => L-Homocysteine. S-Adenosyl-L-homocysteine + H2O <=> Adenosine + L-Homocysteine (R00192, EC 3.13.2.1). Catalysed by adenosylhomocysteinase: sahH (MMARE11_12610).
4) L-Serine + L-Homocysteine => L-Cystathionine. L-Serine + L-Homocysteine <=> L-Cystathionine + H2O (R01290, EC 4.2.1.22). Catalysed by cystathionine beta-synthase: cbs (MMARE11_42100).

Reaction sequence 2 (genes listed for only part of it):
1) Tetrahydrofolate <=> 5,10-Methylenetetrahydrofolate. 5,10-Methylenetetrahydrofolate + Glycine + H2O <=> Tetrahydrofolate + L-Serine (R00945, EC 2.1.2.1). Catalysed by glycine hydroxymethyltransferase: glyA2 (MMARE11_01910), glyA1 (MMARE11_41950).
2) 5,10-Methylenetetrahydrofolate <=> 5,10-Methenyltetrahydrofolate. 5,10-Methylenetetrahydrofolate + NADP+ <=> 5,10-Methenyltetrahydrofolate + NADPH (R01220, EC 1.5.1.5). Catalysed by methylenetetrahydrofolate dehydrogenase (NADP+) / methenyltetrahydrofolate cyclohydrolase: folD (MMARE11_11360).
3) 5,10-Methenyltetrahydrofolate <=> 10-Formyltetrahydrofolate. 5,10-Methenyltetrahydrofolate + H2O <=> 10-Formyltetrahydrofolate + H+ (R01655, EC 3.5.4.9). Catalysed by methylenetetrahydrofolate dehydrogenase (NADP+) / methenyltetrahydrofolate cyclohydrolase: folD.
4) 10-Formyltetrahydrofolate <=> Tetrahydrofolate. Reaction R00943.

Further reactions:
- Tetrahydrofolate + N,N-Dimethylglycine => 5,10-Methylenetetrahydrofolate + Sarcosine. N,N-Dimethylglycine + Tetrahydrofolate + Oxygen <=> Sarcosine + 5,10-Methylenetetrahydrofolate + Hydrogen peroxide (R01564, EC 1.5.3.10). Catalysed by dimethylglycine oxidase: gcvT_2 (MMARE11_42450).
- 5-Methyltetrahydrofolate <=> Tetrahydrofolate. 5-Methyltetrahydrofolate + L-Homocysteine <=> Tetrahydrofolate + L-Methionine (R00946, EC 2.1.1.13). Catalysed by 5-methyltetrahydrofolate--homocysteine methyltransferase: metH (MMARE11_46560).
- Tetrahydrofolate <=> 5,10-Methylenetetrahydrofolate. [Protein]-S8-aminomethyldihydrolipoyllysine + Tetrahydrofolate <=> Dihydrolipoylprotein + 5,10-Methylenetetrahydrofolate + Ammonia (R04125, EC 2.1.2.10). Catalysed by glycine cleavage system T protein (aminomethyltransferase): gcvT_1 (MMARE11_01930), gcvT (MMARE11_31580).
- 5,10-Methylenetetrahydrofolate <=> Dihydrofolate. dUMP + 5,10-Methylenetetrahydrofolate <=> Dihydrofolate + dTMP (R02101, EC 2.1.1.45). Catalysed by thymidylate synthase: thyA (MMARE11_18800).
- Dihydrofolate <=> Tetrahydrofolate. Tetrahydrofolate + NAD+ <=> Dihydrofolate + NADH + H+ (R00936, EC 1.5.1.3). Catalysed by dihydrofolate reductase: dfrA (MMARE11_18810).
- Dihydrofolate <=> Tetrahydrofolate. Tetrahydrofolate + NADP+ <=> Dihydrofolate + NADPH + H+ (R00939, EC 1.5.1.3). Catalysed by dihydrofolate reductase: dfrA.
- 5,10-Methylenetetrahydrofolate <=> Tetrahydrofolate. 5,10-Methylenetetrahydrofolate + dUMP + NADPH + H+ <=> Tetrahydrofolate + dTMP + NADP+ (R06613, EC 2.1.1.148). Catalysed by thymidylate synthase (FAD): thyX (MMARE11_18850).
- 5,10-Methenyltetrahydrofolate => Folinic acid. Folinic acid <=> 5,10-Methenyltetrahydrofolate + H2O (R02300, EC 2.1.2.10). Catalysed by glycine cleavage system T protein (aminomethyltransferase): gcvT_1, gcvT.
- 5,10-Methenyltetrahydrofolate => Tetrahydrofolate. 5'-Phosphoribosylglycinamide + 5,10-Methenyltetrahydrofolate + H2O <=> 5'-Phosphoribosyl-N-formylglycinamide + Tetrahydrofolate (R04326, EC 2.1.2.2). Catalysed by phosphoribosylglycinamide formyltransferase 1: purN (MMARE11_43560).
- 10-Formyltetrahydrofolate => Tetrahydrofolate. 10-Formyltetrahydrofolate + H2O <=> Formate + Tetrahydrofolate (R00944, EC 3.5.1.10). Catalysed by formyltetrahydrofolate deformylase: purU (MMARE11_16720).
- 10-Formyltetrahydrofolate <=> Tetrahydrofolate. 10-Formyltetrahydrofolate + 5'-Phosphoribosylglycinamide <=> Tetrahydrofolate + 5'-Phosphoribosyl-N-formylglycinamide (R04325, EC 2.1.2.2). Catalysed by phosphoribosylglycinamide formyltransferase 1: purN.
- 10-Formyltetrahydrofolate <=> Tetrahydrofolate. 10-Formyltetrahydrofolate + 1-(5'-Phosphoribosyl)-5-amino-4-imidazolecarboxamide <=> Tetrahydrofolate + 1-(5'-Phosphoribosyl)-5-formamido-4-imidazolecarboxamide (R04560, EC 2.1.2.3). Catalysed by phosphoribosylaminoimidazolecarboxamide formyltransferase / IMP cyclohydrolase: purH (MMARE11_43550).
- Folate => Tetrahydrofolate. Tetrahydrofolate + 2 NAD+ <=> Folate + 2 NADH + 2 H+ (R00937, EC 1.5.1.3). Catalysed by dihydrofolate reductase: dfrA.
- Folate => Tetrahydrofolate. Tetrahydrofolate + 2 NADP+ <=> Folate + 2 NADPH + 2 H+ (R00940, EC 1.5.1.3). Catalysed by dihydrofolate reductase: dfrA.
- Folate <=> Dihydrofolate. Dihydrofolate + NAD+ <=> Folate + NADH + H+ (R02235, EC 1.5.1.3). Catalysed by dihydrofolate reductase: dfrA.
- Folate <=> Dihydrofolate. Dihydrofolate + NADP+ <=> Folate + NADPH + H+ (R02236, EC 1.5.1.3). Catalysed by dihydrofolate reductase: dfrA.

Other genes on the map:
- gcvB_1 (MMARE11_01940): glycine cleavage system P protein (glycine dehydrogenase) [K00281; EC 1.4.4.2]
- lpd (MMARE11_07350): dihydrolipoamide dehydrogenase Lpd [K00382; EC 1.8.1.4]
- gcvH_1 (MMARE11_01920): glycine cleavage system H protein [K02437]
- gcvH (MMARE11_26240): glycine cleavage system H protein [K02437]

This pathway is One carbon pool by folate - Mycobacterium marinum E11.
KEGG pathway mmae00670
Class: Metabolism > Metabolism of cofactors and vitamins

Modules complete in this genome:
- Methionine degradation (M00035)
- Glycine cleavage system (M00621)
